One subsystem of AGORA2 Capnocytophaga ochracea F0287, a genome-scale metabolic model of Capnocytophaga ochracea F0287, version 2.01: 5 reactions and 5 genes.

- L-arginine + H2O → Ornithine + Urea in the cytosol. Arginase (EC 3.5.3.1), encoded by WP_002671519.1.
- L-arginine + Glycine ⇌ guanidinoacetic acid + Ornithine in the cytosol. Glycine Amidinotransferase, Cytosolic (EC 2.1.4.1), encoded by HMPREF1977_RS06840.
- H+ + Ornithine → CO2 + Putrescine in the cytosol. Ornithine Decarboxylase (EC 4.1.1.17), encoded by WP_002672543.1 or HMPREF1977_RS03930.
- L-Glutamate 5-semialdehyde → 1-Pyrroline-5-carboxylate + H2O + H+ in the cytosol. L-Glutamate 5-Semialdehyde Dehydratase (Spontaneous), no gene assigned.
- 2-oxoglutaramate + H2O → 2-Oxoglutarate + Ammonium in the cytosol. 2-Oxoglutaramate Amidohydrolase (EC 3.5.1.111, 3.5.1.3), encoded by HMPREF1977_RS01725.

Subsystem: Urea cycle